glycine biosynthesis II in an organism or community that the file does not name
Subsystem of B_producta (DriesClose/Validation-PaRMMoSaHN), a genome-scale metabolic model of an organism or community that the file does not name. It holds 7 reactions and 1 gene.

1. pyruvate:NAD+ 2-oxidoreductase (CoA-acetylating) (rxn00154_c0), EC 1.8.1.4, 1.6.4.3
   Pyruvate + NAD + CoA => CO2 + NADH + Acetyl-CoA  (cytosol)
   Genes: OCPOBL_27255

2. glycine synthase (rxn00908_c0), EC 1.8.1.4, 1.6.4.3
   NAD + Glycine + Tetrahydrofolate => CO2 + NH3 + NADH + 5-10-Methylenetetrahydrofolate  (cytosol)
   Genes: OCPOBL_27255

3. Dihydrolipoamide:NAD+ oxidoreductase (rxn01241_c0), EC 1.8.1.4, 1.6.4.3
   NAD + Dihydrolipoamide <=> H+ + NADH + Lipoamide  (cytosol)
   Genes: OCPOBL_27255

4. 2-oxoadipate dehydrogenase complex (rxn01418_c0), EC 1.8.1.4, 1.6.4.3
   H+ + NAD + CoA + 2-Oxoadipate => CO2 + NADH + Glutaryl-CoA  (cytosol)
   Genes: OCPOBL_27255

5. dihydrolipoylprotein:NAD+ oxidoreductase (rxn06493_c0), EC 1.8.1.4, 1.6.4.3
   NAD + Dihydrolipolprotein <=> H+ + NADH + Lipoylprotein  (cytosol)
   Genes: OCPOBL_27255

6. 2-Oxoglutarate dehydrogenase complex (rxn08094_c0), EC 1.8.1.4, 1.6.4.3
   NAD + 2-Oxoglutarate + CoA => CO2 + NADH + Succinyl-CoA  (cytosol)
   Genes: OCPOBL_27255

7. enzyme N6-(dihydrolipoyl)lysine:NAD+ oxidoreductase (rxn15694_c0), EC 1.8.1.4, 1.6.4.3
   NAD + Dihydrolipoamide-E <=> H+ + NADH + Enzyme N6-(lipoyl)lysine  (cytosol)
   Genes: OCPOBL_27255